# Mismatch repair - Acinetobacter sp. AS23
KEGG pathway aasz03430
Organism: Acinetobacter sp. AS23 (Prokaryotes > Bacteria > other Gammaproteobacteria > Acinetobacter)
Projected from a reference pathway through KEGG orthologs, so not all of it need apply to this organism.
Only part of this genome's gene assignments is listed here.
Class: Genetic Information Processing > Replication and repair

[Genes]
- ligA (K6I41_15195): DNA ligase (NAD+) [K01972; EC 6.5.1.2]
- dnaE (K6I41_10830): DNA polymerase III subunit alpha [K02337; EC 2.7.7.7]
- dnaN (K6I41_00010): DNA polymerase III subunit beta [K02338; EC 2.7.7.7]
- K6I41_10315: DNA polymerase III subunit delta' [K02341; EC 2.7.7.7]
- mutS (K6I41_12445): DNA mismatch repair protein MutS [K03555]
- mutL (K6I41_06710): DNA mismatch repair protein MutL [K03572]
- xseA (K6I41_12765): exodeoxyribonuclease VII large subunit [K03601; EC 3.1.11.6]
- recJ (K6I41_00810): single-stranded-DNA-specific exonuclease [K07462; EC 3.1.-.-]
